Taurine and hypotaurine metabolism - Arthrobacter sp. Helios
KEGG pathway artl00430
Organism: Arthrobacter sp. Helios (Prokaryotes > Bacteria > Actinomycetota > Arthrobacter)
Derived from the reference map by orthology, which does not show that the pathway is active here.
Only part of this genome's gene assignments is listed here.
Class: Metabolism > Metabolism of other amino acids

## Reactions
Acetyl-CoA <=> Acetyl phosphate. Acetyl-CoA + Orthophosphate <=> CoA + Acetyl phosphate (R00230, EC 2.3.1.8). Catalysed by phosphate acetyltransferase: pta (ArtHe_15630).
L-Glutamate => 2-Oxoglutarate. L-Glutamate + NAD+ + H2O <=> 2-Oxoglutarate + Ammonia + NADH + H+ (R00243, EC 1.4.1.2). Catalysed by glutamate dehydrogenase: ArtHe_09420.
L-Alanine <=> Pyruvate. L-Alanine + NAD+ + H2O <=> Pyruvate + Ammonia + NADH + H+ (R00396, EC 1.4.1.1). Catalysed by alanine dehydrogenase: ald (ArtHe_14095).

## Modules complete in this genome
Phosphate acetyltransferase-acetate kinase pathway, acetyl-CoA => acetate (M00579)
